results_no_weight_file (opencobra/cobratoolbox): Transport (part 20 of 50)
Organism: Escherichia coli str. K-12 substr. MG1655
14343 reactions.
The model file names no subsystems; reactions are grouped by the subsystem or pathway that their identifiers have in BiGG, VMH, KEGG or MetaCyc, so a group may be only a fragment of its pathway.

- 7alpha,12alpha-Dihydroxy-5alpha-cholestan-3-one [periplasm] <-> 7alpha,12alpha-Dihydroxy-5alpha-cholestan-3-one [cytosol]. Transport of-C05458 ([c] to[p]), no gene assigned.
- Glycodeoxycholate [extracellular space] <-> Glycodeoxycholate [cytosol]. Transport of-C05464 ([c] to[e]), no gene assigned.
- Glycodeoxycholate [periplasm] <-> Glycodeoxycholate [cytosol]. Transport of-C05464 ([c] to[p]), no gene assigned.
- Chenodeoxyglycocholate [extracellular space] <-> Chenodeoxyglycocholate [cytosol]. Transport of-C05466 ([c] to[e]), no gene assigned.
- Chenodeoxyglycocholate [periplasm] <-> Chenodeoxyglycocholate [cytosol]. Transport of-C05466 ([c] to[p]), no gene assigned.
- 3alpha,7alpha,12alpha-Trihydroxy-5beta-24-oxocholestanoyl-CoA [extracellular space] <-> 3alpha,7alpha,12alpha-Trihydroxy-5beta-24-oxocholestanoyl-CoA [cytosol]. Transport of-C05467 ([c] to[e]), no gene assigned.
- 3alpha,7alpha,12alpha-Trihydroxy-5beta-24-oxocholestanoyl-CoA [periplasm] <-> 3alpha,7alpha,12alpha-Trihydroxy-5beta-24-oxocholestanoyl-CoA [cytosol]. Transport of-C05467 ([c] to[p]), no gene assigned.
- 5beta-Cyprinolsulfate [extracellular space] <-> 5beta-Cyprinolsulfate [cytosol]. Transport of-C05468 ([c] to[e]), no gene assigned.
- 5beta-Cyprinolsulfate [periplasm] <-> 5beta-Cyprinolsulfate [cytosol]. Transport of-C05468 ([c] to[p]), no gene assigned.
- 4,5beta-Dihydrocortisone [extracellular space] <-> 4,5beta-Dihydrocortisone [cytosol]. Transport of-C05469 ([c] to[e]), no gene assigned.
- 4,5beta-Dihydrocortisone [periplasm] <-> 4,5beta-Dihydrocortisone [cytosol]. Transport of-C05469 ([c] to[p]), no gene assigned.
- Urocortisone [extracellular space] <-> Urocortisone [cytosol]. Transport of-C05470 ([c] to[e]), no gene assigned.
- Urocortisone [periplasm] <-> Urocortisone [cytosol]. Transport of-C05470 ([c] to[p]), no gene assigned.
- 5beta-Pregnane-11beta,17alpha,21-triol-3,20-dione [extracellular space] <-> 5beta-Pregnane-11beta,17alpha,21-triol-3,20-dione [cytosol]. Transport of-C05471 ([c] to[e]), no gene assigned.
- 5beta-Pregnane-11beta,17alpha,21-triol-3,20-dione [periplasm] <-> 5beta-Pregnane-11beta,17alpha,21-triol-3,20-dione [cytosol]. Transport of-C05471 ([c] to[p]), no gene assigned.
- Urocortisol [extracellular space] <-> Urocortisol [cytosol]. Transport of-C05472 ([c] to[e]), no gene assigned.
- Urocortisol [periplasm] <-> Urocortisol [cytosol]. Transport of-C05472 ([c] to[p]), no gene assigned.
- 11beta,21-Dihydroxy-3,20-oxo-5beta-pregnan-18-al [extracellular space] <-> 11beta,21-Dihydroxy-3,20-oxo-5beta-pregnan-18-al [cytosol]. Transport of-C05473 ([c] to[e]), no gene assigned.
- 11beta,21-Dihydroxy-3,20-oxo-5beta-pregnan-18-al [periplasm] <-> 11beta,21-Dihydroxy-3,20-oxo-5beta-pregnan-18-al [cytosol]. Transport of-C05473 ([c] to[p]), no gene assigned.
- 3alpha,11beta,21-Trihydroxy-20-oxo-5beta-pregnan-18-al [extracellular space] <-> 3alpha,11beta,21-Trihydroxy-20-oxo-5beta-pregnan-18-al [cytosol]. Transport of-C05474 ([c] to[e]), no gene assigned.
- 3alpha,11beta,21-Trihydroxy-20-oxo-5beta-pregnan-18-al [periplasm] <-> 3alpha,11beta,21-Trihydroxy-20-oxo-5beta-pregnan-18-al [cytosol]. Transport of-C05474 ([c] to[p]), no gene assigned.
- 5beta-Pregnane-11beta,21-diol-3,20-dione [extracellular space] <-> 5beta-Pregnane-11beta,21-diol-3,20-dione [cytosol]. Transport of-C05475 ([c] to[e]), no gene assigned.
- 5beta-Pregnane-11beta,21-diol-3,20-dione [periplasm] <-> 5beta-Pregnane-11beta,21-diol-3,20-dione [cytosol]. Transport of-C05475 ([c] to[p]), no gene assigned.
- Tetrahydrocorticosterone [extracellular space] <-> Tetrahydrocorticosterone [cytosol]. Transport of-C05476 ([c] to[e]), no gene assigned.
- Tetrahydrocorticosterone [periplasm] <-> Tetrahydrocorticosterone [cytosol]. Transport of-C05476 ([c] to[p]), no gene assigned.
- 21-Hydroxy-5beta-pregnane-3,11,20-trione [extracellular space] <-> 21-Hydroxy-5beta-pregnane-3,11,20-trione [cytosol]. Transport of-C05477 ([c] to[e]), no gene assigned.
- 21-Hydroxy-5beta-pregnane-3,11,20-trione [periplasm] <-> 21-Hydroxy-5beta-pregnane-3,11,20-trione [cytosol]. Transport of-C05477 ([c] to[p]), no gene assigned.
- 5beta-Pregnane-3alpha,21-diol-11,20-dione [extracellular space] <-> 5beta-Pregnane-3alpha,21-diol-11,20-dione [cytosol]. Transport of-C05478 ([c] to[e]), no gene assigned.
- 5beta-Pregnane-3alpha,21-diol-11,20-dione [periplasm] <-> 5beta-Pregnane-3alpha,21-diol-11,20-dione [cytosol]. Transport of-C05478 ([c] to[p]), no gene assigned.
- 5beta-Pregnane-3,20-dione [extracellular space] <-> 5beta-Pregnane-3,20-dione [cytosol]. Transport of-C05479 ([c] to[e]), no gene assigned.
- 5beta-Pregnane-3,20-dione [periplasm] <-> 5beta-Pregnane-3,20-dione [cytosol]. Transport of-C05479 ([c] to[p]), no gene assigned.
- 3alpha-Hydroxy-5beta-pregnane-20-one [extracellular space] <-> 3alpha-Hydroxy-5beta-pregnane-20-one [cytosol]. Transport of-C05480 ([c] to[e]), no gene assigned.
- 3alpha-Hydroxy-5beta-pregnane-20-one [periplasm] <-> 3alpha-Hydroxy-5beta-pregnane-20-one [cytosol]. Transport of-C05480 ([c] to[p]), no gene assigned.
- Cortolone [extracellular space] <-> Cortolone [cytosol]. Transport of-C05481 ([c] to[e]), no gene assigned.
- Cortolone [periplasm] <-> Cortolone [cytosol]. Transport of-C05481 ([c] to[p]), no gene assigned.
- Cortol [extracellular space] <-> Cortol [cytosol]. Transport of-C05482 ([c] to[e]), no gene assigned.
- Cortol [periplasm] <-> Cortol [cytosol]. Transport of-C05482 ([c] to[p]), no gene assigned.
- 3alpha,20alpha,21-Trihydroxy-5beta-pregnane-11-one [extracellular space] <-> 3alpha,20alpha,21-Trihydroxy-5beta-pregnane-11-one [cytosol]. Transport of-C05483 ([c] to[e]), no gene assigned.
- 3alpha,20alpha,21-Trihydroxy-5beta-pregnane-11-one [periplasm] <-> 3alpha,20alpha,21-Trihydroxy-5beta-pregnane-11-one [cytosol]. Transport of-C05483 ([c] to[p]), no gene assigned.
- Diol [extracellular space] <-> Diol [cytosol]. Transport of-C05484 ([c] to[e]), no gene assigned.
- Diol [periplasm] <-> Diol [cytosol]. Transport of-C05484 ([c] to[p]), no gene assigned.
- 21-Hydroxypregnenolone [extracellular space] <-> 21-Hydroxypregnenolone [cytosol]. Transport of-C05485 ([c] to[e]), no gene assigned.
- 21-Hydroxypregnenolone [periplasm] <-> 21-Hydroxypregnenolone [cytosol]. Transport of-C05485 ([c] to[p]), no gene assigned.
- 17alpha,21-Dihydroxypregnenolone [extracellular space] <-> 17alpha,21-Dihydroxypregnenolone [cytosol]. Transport of-C05487 ([c] to[e]), no gene assigned.
- 17alpha,21-Dihydroxypregnenolone [periplasm] <-> 17alpha,21-Dihydroxypregnenolone [cytosol]. Transport of-C05487 ([c] to[p]), no gene assigned.
- 11beta,17alpha,21-Trihydroxypregnenolone [extracellular space] <-> 11beta,17alpha,21-Trihydroxypregnenolone [cytosol]. Transport of-C05489 ([c] to[e]), no gene assigned.
- 11beta,17alpha,21-Trihydroxypregnenolone [periplasm] <-> 11beta,17alpha,21-Trihydroxypregnenolone [cytosol]. Transport of-C05489 ([c] to[p]), no gene assigned.
- 11-Dehydrocorticosterone [extracellular space] <-> 11-Dehydrocorticosterone [cytosol]. Transport of-C05490 ([c] to[e]), no gene assigned.
- 11-Dehydrocorticosterone [periplasm] <-> 11-Dehydrocorticosterone [cytosol]. Transport of-C05490 ([c] to[p]), no gene assigned.
- 21-Deoxycortisol [extracellular space] <-> 21-Deoxycortisol [cytosol]. Transport of-C05497 ([c] to[e]), no gene assigned.
- 21-Deoxycortisol [periplasm] <-> 21-Deoxycortisol [cytosol]. Transport of-C05497 ([c] to[p]), no gene assigned.
- 11beta-Hydroxyprogesterone [extracellular space] <-> 11beta-Hydroxyprogesterone [cytosol]. Transport of-C05498 ([c] to[e]), no gene assigned.
- 11beta-Hydroxyprogesterone [periplasm] <-> 11beta-Hydroxyprogesterone [cytosol]. Transport of-C05498 ([c] to[p]), no gene assigned.
- 17alpha,20alpha-Dihydroxycholesterol [extracellular space] <-> 17alpha,20alpha-Dihydroxycholesterol [cytosol]. Transport of-C05499 ([c] to[e]), no gene assigned.
- 17alpha,20alpha-Dihydroxycholesterol [periplasm] <-> 17alpha,20alpha-Dihydroxycholesterol [cytosol]. Transport of-C05499 ([c] to[p]), no gene assigned.
- 20alpha,22beta-Dihydroxycholesterol [extracellular space] <-> 20alpha,22beta-Dihydroxycholesterol [cytosol]. Transport of-C05501 ([c] to[e]), no gene assigned.
- 20alpha,22beta-Dihydroxycholesterol [periplasm] <-> 20alpha,22beta-Dihydroxycholesterol [cytosol]. Transport of-C05501 ([c] to[p]), no gene assigned.
- 22beta-Hydroxycholesterol [extracellular space] <-> 22beta-Hydroxycholesterol [cytosol]. Transport of-C05502 ([c] to[e]), no gene assigned.
- 22beta-Hydroxycholesterol [periplasm] <-> 22beta-Hydroxycholesterol [cytosol]. Transport of-C05502 ([c] to[p]), no gene assigned.
- Urate-3-ribonucleoside [extracellular space] <-> Urate-3-ribonucleoside [cytosol]. Transport of-C05513 ([c] to[e]), no gene assigned.
- Urate-3-ribonucleoside [periplasm] <-> Urate-3-ribonucleoside [cytosol]. Transport of-C05513 ([c] to[p]), no gene assigned.
- 5-Ureido-4-imidazole carboxylate [extracellular space] <-> 5-Ureido-4-imidazole carboxylate [cytosol]. Transport of-C05515 ([c] to[e]), no gene assigned.
- 5-Ureido-4-imidazole carboxylate [periplasm] <-> 5-Ureido-4-imidazole carboxylate [cytosol]. Transport of-C05515 ([c] to[p]), no gene assigned.
- 5-Amino-4-imidazole carboxylate [extracellular space] <-> 5-Amino-4-imidazole carboxylate [cytosol]. Transport of-C05516 ([c] to[e]), no gene assigned.
- 5-Amino-4-imidazole carboxylate [periplasm] <-> 5-Amino-4-imidazole carboxylate [cytosol]. Transport of-C05516 ([c] to[p]), no gene assigned.
- Aminoacyl-L-methionine [extracellular space] <-> Aminoacyl-L-methionine [cytosol]. Transport of-C05524 ([c] to[e]), no gene assigned.
- Aminoacyl-L-methionine [periplasm] <-> Aminoacyl-L-methionine [cytosol]. Transport of-C05524 ([c] to[p]), no gene assigned.
- S-Glutathionyl-L-cysteine [extracellular space] <-> S-Glutathionyl-L-cysteine [cytosol]. Transport of-C05526 ([c] to[e]), no gene assigned.
- S-Glutathionyl-L-cysteine [periplasm] <-> S-Glutathionyl-L-cysteine [cytosol]. Transport of-C05526 ([c] to[p]), no gene assigned.
- 3-Sulfopyruvate [extracellular space] <-> 3-Sulfopyruvate [cytosol]. Transport of-C05528 ([c] to[e]), no gene assigned.
- 3-Sulfopyruvate [periplasm] <-> 3-Sulfopyruvate [cytosol]. Transport of-C05528 ([c] to[p]), no gene assigned.
- Oxaloglutarate [extracellular space] <-> Oxaloglutarate [cytosol]. Transport of-C05533 ([c] to[e]), no gene assigned.
- Oxaloglutarate [periplasm] <-> Oxaloglutarate [cytosol]. Transport of-C05533 ([c] to[p]), no gene assigned.
- Aminoadip.-S [extracellular space] <-> Aminoadip.-S [cytosol]. Transport of-C05535 ([c] to[e]), no gene assigned.
- Aminoadip.-S [periplasm] <-> Aminoadip.-S [cytosol]. Transport of-C05535 ([c] to[p]), no gene assigned.
- L-2-Acetamido-6-oxopimelate [extracellular space] <-> L-2-Acetamido-6-oxopimelate [cytosol]. Transport of-C05539 ([c] to[e]), no gene assigned.
- L-2-Acetamido-6-oxopimelate [periplasm] <-> L-2-Acetamido-6-oxopimelate [cytosol]. Transport of-C05539 ([c] to[p]), no gene assigned.
- Protein N6-methyl-L-lysine [extracellular space] <-> Protein N6-methyl-L-lysine [cytosol]. Transport of-C05544 ([c] to[e]), no gene assigned.
- Protein N6-methyl-L-lysine [periplasm] <-> Protein N6-methyl-L-lysine [cytosol]. Transport of-C05544 ([c] to[p]), no gene assigned.
- 2-Oxo-6-acetamidocaproate [extracellular space] <-> 2-Oxo-6-acetamidocaproate [cytosol]. Transport of-C05548 ([c] to[e]), no gene assigned.
- 2-Oxo-6-acetamidocaproate [periplasm] <-> 2-Oxo-6-acetamidocaproate [cytosol]. Transport of-C05548 ([c] to[p]), no gene assigned.
- Penicillin G [extracellular space] <-> Penicillin G [cytosol]. Transport of-C05551 ([c] to[e]), no gene assigned.
- Penicillin G [periplasm] <-> Penicillin G [cytosol]. Transport of-C05551 ([c] to[p]), no gene assigned.
- ACV [extracellular space] <-> ACV [cytosol]. Transport of-C05556 ([c] to[e]), no gene assigned.
- ACV [periplasm] <-> ACV [cytosol]. Transport of-C05556 ([c] to[p]), no gene assigned.
- Isopenicillin N [extracellular space] <-> Isopenicillin N [cytosol]. Transport of-C05557 ([c] to[e]), no gene assigned.
- Isopenicillin N [periplasm] <-> Isopenicillin N [cytosol]. Transport of-C05557 ([c] to[p]), no gene assigned.
- alpha-Aminoadipoyl-C6-AMP [extracellular space] <-> alpha-Aminoadipoyl-C6-AMP [cytosol]. Transport of-C05560 ([c] to[e]), no gene assigned.
- alpha-Aminoadipoyl-C6-AMP [periplasm] <-> alpha-Aminoadipoyl-C6-AMP [cytosol]. Transport of-C05560 ([c] to[p]), no gene assigned.
- Hydantoin-propionate [extracellular space] <-> Hydantoin-propionate [cytosol]. Transport of-C05565 ([c] to[e]), no gene assigned.
- Hydantoin-propionate [periplasm] <-> Hydantoin-propionate [cytosol]. Transport of-C05565 ([c] to[p]), no gene assigned.
- Imidazole lactate [extracellular space] <-> Imidazole lactate [cytosol]. Transport of-C05568 ([c] to[e]), no gene assigned.
- Imidazole lactate [periplasm] <-> Imidazole lactate [cytosol]. Transport of-C05568 ([c] to[p]), no gene assigned.
- Ergothioneine [extracellular space] <-> Ergothioneine [cytosol]. Transport of-C05570 ([c] to[e]), no gene assigned.
- Ergothioneine [periplasm] <-> Ergothioneine [cytosol]. Transport of-C05570 ([c] to[p]), no gene assigned.
- Thiourocanic acid [extracellular space] <-> Thiourocanic acid [cytosol]. Transport of-C05571 ([c] to[e]), no gene assigned.
- Thiourocanic acid [periplasm] <-> Thiourocanic acid [cytosol]. Transport of-C05571 ([c] to[p]), no gene assigned.
- 4-Oxoglutaramate [extracellular space] <-> 4-Oxoglutaramate [cytosol]. Transport of-C05572 ([c] to[e]), no gene assigned.
- 4-Oxoglutaramate [periplasm] <-> 4-Oxoglutaramate [cytosol]. Transport of-C05572 ([c] to[p]), no gene assigned.
- Hercynine [extracellular space] <-> Hercynine [cytosol]. Transport of-C05575 ([c] to[e]), no gene assigned.
- Hercynine [periplasm] <-> Hercynine [cytosol]. Transport of-C05575 ([c] to[p]), no gene assigned.
- DHI [extracellular space] <-> DHI [cytosol]. Transport of-C05578 ([c] to[e]), no gene assigned.
- DHI [periplasm] <-> DHI [cytosol]. Transport of-C05578 ([c] to[p]), no gene assigned.
- Indole-5,6-quinone [extracellular space] <-> Indole-5,6-quinone [cytosol]. Transport of-C05579 ([c] to[e]), no gene assigned.
- Indole-5,6-quinone [periplasm] <-> Indole-5,6-quinone [cytosol]. Transport of-C05579 ([c] to[p]), no gene assigned.
- Homovanillate [extracellular space] <-> Homovanillate [cytosol]. Transport of-C05582 ([c] to[e]), no gene assigned.
- Homovanillate [periplasm] <-> Homovanillate [cytosol]. Transport of-C05582 ([c] to[p]), no gene assigned.
- L-Metanephrine [extracellular space] <-> L-Metanephrine [cytosol]. Transport of-C05588 ([c] to[e]), no gene assigned.
- L-Metanephrine [periplasm] <-> L-Metanephrine [cytosol]. Transport of-C05588 ([c] to[p]), no gene assigned.
- 3-Hydroxyphenylacetate [extracellular space] <-> 3-Hydroxyphenylacetate [cytosol]. Transport of-C05593 ([c] to[e]), no gene assigned.
- 3-Hydroxyphenylacetate [periplasm] <-> 3-Hydroxyphenylacetate [cytosol]. Transport of-C05593 ([c] to[p]), no gene assigned.
- 3-Methoxy-4-hydroxyphenylethyleneglycol [extracellular space] <-> 3-Methoxy-4-hydroxyphenylethyleneglycol [cytosol]. Transport of-C05594 ([c] to[e]), no gene assigned.
- 3-Methoxy-4-hydroxyphenylethyleneglycol [periplasm] <-> 3-Methoxy-4-hydroxyphenylethyleneglycol [cytosol]. Transport of-C05594 ([c] to[p]), no gene assigned.
- p-Hydroxyphenylacetylglutamate [extracellular space] <-> p-Hydroxyphenylacetylglutamate [cytosol]. Transport of-C05595 ([c] to[e]), no gene assigned.
- p-Hydroxyphenylacetylglutamate [periplasm] <-> p-Hydroxyphenylacetylglutamate [cytosol]. Transport of-C05595 ([c] to[p]), no gene assigned.
- p-Hydroxyphenylacetylglycine [extracellular space] <-> p-Hydroxyphenylacetylglycine [cytosol]. Transport of-C05596 ([c] to[e]), no gene assigned.
- p-Hydroxyphenylacetylglycine [periplasm] <-> p-Hydroxyphenylacetylglycine [cytosol]. Transport of-C05596 ([c] to[p]), no gene assigned.
- Phenylacetylglycine [extracellular space] <-> Phenylacetylglycine [cytosol]. Transport of-C05598 ([c] to[e]), no gene assigned.
- Phenylacetylglycine [periplasm] <-> Phenylacetylglycine [cytosol]. Transport of-C05598 ([c] to[p]), no gene assigned.
- 2-Hydroxyhepta-2,4-dienedioate [extracellular space] <-> 2-Hydroxyhepta-2,4-dienedioate [cytosol]. Transport of-C05600 ([c] to[e]), no gene assigned.
- 2-Hydroxyhepta-2,4-dienedioate [periplasm] <-> 2-Hydroxyhepta-2,4-dienedioate [cytosol]. Transport of-C05600 ([c] to[p]), no gene assigned.
- 4-Hydroxy-2-ketopimelate [extracellular space] <-> 4-Hydroxy-2-ketopimelate [cytosol]. Transport of-C05601 ([c] to[e]), no gene assigned.
- 4-Hydroxy-2-ketopimelate [periplasm] <-> 4-Hydroxy-2-ketopimelate [cytosol]. Transport of-C05601 ([c] to[p]), no gene assigned.
- PLCT [extracellular space] <-> PLCT [cytosol]. Transport of-C05607 ([c] to[e]), no gene assigned.
- PLCT [periplasm] <-> PLCT [cytosol]. Transport of-C05607 ([c] to[p]), no gene assigned.
- p-Coumaraldehyde [extracellular space] <-> p-Coumaraldehyde [cytosol]. Transport of-C05608 ([c] to[e]), no gene assigned.
- p-Coumaraldehyde [periplasm] <-> p-Coumaraldehyde [cytosol]. Transport of-C05608 ([c] to[p]), no gene assigned.
- Sinapaldehyde [extracellular space] <-> Sinapaldehyde [cytosol]. Transport of-C05610 ([c] to[e]), no gene assigned.
- Sinapaldehyde [periplasm] <-> Sinapaldehyde [cytosol]. Transport of-C05610 ([c] to[p]), no gene assigned.
- 3-O-Methylgallate [extracellular space] <-> 3-O-Methylgallate [cytosol]. Transport of-C05616 ([c] to[e]), no gene assigned.
- 3-O-Methylgallate [periplasm] <-> 3-O-Methylgallate [cytosol]. Transport of-C05616 ([c] to[p]), no gene assigned.
- 3-Chlorocatechol [extracellular space] <-> 3-Chlorocatechol [cytosol]. Transport of-C05618 ([c] to[e]), no gene assigned.
- 3-Chlorocatechol [periplasm] <-> 3-Chlorocatechol [cytosol]. Transport of-C05618 ([c] to[p]), no gene assigned.
- 5-Hydroxyferulate [extracellular space] <-> 5-Hydroxyferulate [cytosol]. Transport of-C05619 ([c] to[e]), no gene assigned.
- 5-Hydroxyferulate [periplasm] <-> 5-Hydroxyferulate [cytosol]. Transport of-C05619 ([c] to[p]), no gene assigned.
- N-Acetyl-D-phenylalanine [extracellular space] <-> N-Acetyl-D-phenylalanine [cytosol]. Transport of-C05620 ([c] to[e]), no gene assigned.
- N-Acetyl-D-phenylalanine [periplasm] <-> N-Acetyl-D-phenylalanine [cytosol]. Transport of-C05620 ([c] to[p]), no gene assigned.
- Malonylapiin [extracellular space] <-> Malonylapiin [cytosol]. Transport of-C05622 ([c] to[e]), no gene assigned.
- Malonylapiin [periplasm] <-> Malonylapiin [cytosol]. Transport of-C05622 ([c] to[p]), no gene assigned.
- Isotrifoliin [extracellular space] <-> Isotrifoliin [cytosol]. Transport of-C05623 ([c] to[e]), no gene assigned.
- Isotrifoliin [periplasm] <-> Isotrifoliin [cytosol]. Transport of-C05623 ([c] to[p]), no gene assigned.
- Rutin [extracellular space] <-> Rutin [cytosol]. Transport of-C05625 ([c] to[e]), no gene assigned.
- Rutin [periplasm] <-> Rutin [cytosol]. Transport of-C05625 ([c] to[p]), no gene assigned.
- 4-Vinylphenol [extracellular space] <-> 4-Vinylphenol [cytosol]. Transport of-C05627 ([c] to[e]), no gene assigned.
- 4-Vinylphenol [periplasm] <-> 4-Vinylphenol [cytosol]. Transport of-C05627 ([c] to[p]), no gene assigned.
- Eriodictyol [extracellular space] <-> Eriodictyol [cytosol]. Transport of-C05631 ([c] to[e]), no gene assigned.
- Eriodictyol [periplasm] <-> Eriodictyol [cytosol]. Transport of-C05631 ([c] to[p]), no gene assigned.
- 5-Hydroxyindoleacetaldehyde [extracellular space] <-> 5-Hydroxyindoleacetaldehyde [cytosol]. Transport of-C05634 ([c] to[e]), no gene assigned.
- 5-Hydroxyindoleacetaldehyde [periplasm] <-> 5-Hydroxyindoleacetaldehyde [cytosol]. Transport of-C05634 ([c] to[p]), no gene assigned.
- Cinnavalininate [extracellular space] <-> Cinnavalininate [cytosol]. Transport of-C05640 ([c] to[e]), no gene assigned.
- Cinnavalininate [periplasm] <-> Cinnavalininate [cytosol]. Transport of-C05640 ([c] to[p]), no gene assigned.
- 5-(3'-Carboxy-3'-oxopropenyl)-4,6-dihydroxypicolinate [extracellular space] <-> 5-(3'-Carboxy-3'-oxopropenyl)-4,6-dihydroxypicolinate [cytosol]. Transport of-C05641 ([c] to[e]), no gene assigned.
- 5-(3'-Carboxy-3'-oxopropenyl)-4,6-dihydroxypicolinate [periplasm] <-> 5-(3'-Carboxy-3'-oxopropenyl)-4,6-dihydroxypicolinate [cytosol]. Transport of-C05641 ([c] to[p]), no gene assigned.
- 3-Methylindolepyruvate [extracellular space] <-> 3-Methylindolepyruvate [cytosol]. Transport of-C05644 ([c] to[e]), no gene assigned.
- 3-Methylindolepyruvate [periplasm] <-> 3-Methylindolepyruvate [cytosol]. Transport of-C05644 ([c] to[p]), no gene assigned.
- 5-Hydroxyindolepyruvate [extracellular space] <-> 5-Hydroxyindolepyruvate [cytosol]. Transport of-C05646 ([c] to[e]), no gene assigned.
- 5-Hydroxyindolepyruvate [periplasm] <-> 5-Hydroxyindolepyruvate [cytosol]. Transport of-C05646 ([c] to[p]), no gene assigned.
- 4-(2-Amino-5-hydroxyphenyl)-2,4-dioxobutanoate [extracellular space] <-> 4-(2-Amino-5-hydroxyphenyl)-2,4-dioxobutanoate [cytosol]. Transport of-C05652 ([c] to[e]), no gene assigned.
- 4-(2-Amino-5-hydroxyphenyl)-2,4-dioxobutanoate [periplasm] <-> 4-(2-Amino-5-hydroxyphenyl)-2,4-dioxobutanoate [cytosol]. Transport of-C05652 ([c] to[p]), no gene assigned.
- Formylanthranilate [extracellular space] <-> Formylanthranilate [cytosol]. Transport of-C05653 ([c] to[e]), no gene assigned.
- Formylanthranilate [periplasm] <-> Formylanthranilate [cytosol]. Transport of-C05653 ([c] to[p]), no gene assigned.
- 5-(2'-Formylethyl)-4,6-dihydroxypicolinate [extracellular space] <-> 5-(2'-Formylethyl)-4,6-dihydroxypicolinate [cytosol]. Transport of-C05654 ([c] to[e]), no gene assigned.
- 5-(2'-Formylethyl)-4,6-dihydroxypicolinate [periplasm] <-> 5-(2'-Formylethyl)-4,6-dihydroxypicolinate [cytosol]. Transport of-C05654 ([c] to[p]), no gene assigned.
- 5-(2'-Carboxyethyl)-4,6-dihydroxypicolinate [extracellular space] <-> 5-(2'-Carboxyethyl)-4,6-dihydroxypicolinate [cytosol]. Transport of-C05655 ([c] to[e]), no gene assigned.
- 5-(2'-Carboxyethyl)-4,6-dihydroxypicolinate [periplasm] <-> 5-(2'-Carboxyethyl)-4,6-dihydroxypicolinate [cytosol]. Transport of-C05655 ([c] to[p]), no gene assigned.
- 5-(3'-Carboxy-3'-oxopropyl)-4,6-dihydroxypicolinate [extracellular space] <-> 5-(3'-Carboxy-3'-oxopropyl)-4,6-dihydroxypicolinate [cytosol]. Transport of-C05656 ([c] to[e]), no gene assigned.
- 5-(3'-Carboxy-3'-oxopropyl)-4,6-dihydroxypicolinate [periplasm] <-> 5-(3'-Carboxy-3'-oxopropyl)-4,6-dihydroxypicolinate [cytosol]. Transport of-C05656 ([c] to[p]), no gene assigned.
- Indoxyl [extracellular space] <-> Indoxyl [cytosol]. Transport of-C05658 ([c] to[e]), no gene assigned.
- Indoxyl [periplasm] <-> Indoxyl [cytosol]. Transport of-C05658 ([c] to[p]), no gene assigned.
- 5-MeOT [extracellular space] <-> 5-MeOT [cytosol]. Transport of-C05659 ([c] to[e]), no gene assigned.
- 5-MeOT [periplasm] <-> 5-MeOT [cytosol]. Transport of-C05659 ([c] to[p]), no gene assigned.
- Homoisocitrate [extracellular space] <-> Homoisocitrate [cytosol]. Transport of-C05662 ([c] to[e]), no gene assigned.
- Homoisocitrate [periplasm] <-> Homoisocitrate [cytosol]. Transport of-C05662 ([c] to[p]), no gene assigned.
- 6-Hydroxykynurenate [extracellular space] <-> 6-Hydroxykynurenate [cytosol]. Transport of-C05663 ([c] to[e]), no gene assigned.
- 6-Hydroxykynurenate [periplasm] <-> 6-Hydroxykynurenate [cytosol]. Transport of-C05663 ([c] to[p]), no gene assigned.
- 3-Hydroxypropanoyl-CoA [extracellular space] <-> 3-Hydroxypropanoyl-CoA [cytosol]. Transport of-C05668 ([c] to[e]), no gene assigned.
- 3-Hydroxypropanoyl-CoA [periplasm] <-> 3-Hydroxypropanoyl-CoA [cytosol]. Transport of-C05668 ([c] to[p]), no gene assigned.
- 3-Nitropropanoate [extracellular space] <-> 3-Nitropropanoate [cytosol]. Transport of-C05669 ([c] to[e]), no gene assigned.
- 3-Nitropropanoate [periplasm] <-> 3-Nitropropanoate [cytosol]. Transport of-C05669 ([c] to[p]), no gene assigned.
- 3-Aminopropiononitrile [extracellular space] <-> 3-Aminopropiononitrile [cytosol]. Transport of-C05670 ([c] to[e]), no gene assigned.
- 3-Aminopropiononitrile [periplasm] <-> 3-Aminopropiononitrile [cytosol]. Transport of-C05670 ([c] to[p]), no gene assigned.
- Phosphonoalanine [extracellular space] <-> Phosphonoalanine [cytosol]. Transport of-C05672 ([c] to[e]), no gene assigned.
- Phosphonoalanine [periplasm] <-> Phosphonoalanine [cytosol]. Transport of-C05672 ([c] to[p]), no gene assigned.
- Diacylglyceryl-2-aminoethylphosphonate [extracellular space] <-> Diacylglyceryl-2-aminoethylphosphonate [cytosol]. Transport of-C05675 ([c] to[e]), no gene assigned.
- Diacylglyceryl-2-aminoethylphosphonate [periplasm] <-> Diacylglyceryl-2-aminoethylphosphonate [cytosol]. Transport of-C05675 ([c] to[p]), no gene assigned.
- Diacylglyceryl-2-trimethylaminoethylphosphonate [extracellular space] <-> Diacylglyceryl-2-trimethylaminoethylphosphonate [cytosol]. Transport of-C05676 ([c] to[e]), no gene assigned.
- Diacylglyceryl-2-trimethylaminoethylphosphonate [periplasm] <-> Diacylglyceryl-2-trimethylaminoethylphosphonate [cytosol]. Transport of-C05676 ([c] to[p]), no gene assigned.
- Lipophosphonoglycan [extracellular space] <-> Lipophosphonoglycan [cytosol]. Transport of-C05677 ([c] to[e]), no gene assigned.
- Lipophosphonoglycan [periplasm] <-> Lipophosphonoglycan [cytosol]. Transport of-C05677 ([c] to[p]), no gene assigned.
- 1-Hydroxy-2-aminoethylphosphonate [extracellular space] <-> 1-Hydroxy-2-aminoethylphosphonate [cytosol]. Transport of-C05678 ([c] to[e]), no gene assigned.
- 1-Hydroxy-2-aminoethylphosphonate [periplasm] <-> 1-Hydroxy-2-aminoethylphosphonate [cytosol]. Transport of-C05678 ([c] to[p]), no gene assigned.
- 2-Methylaminoethylphosphonate [extracellular space] <-> 2-Methylaminoethylphosphonate [cytosol]. Transport of-C05679 ([c] to[e]), no gene assigned.
- 2-Methylaminoethylphosphonate [periplasm] <-> 2-Methylaminoethylphosphonate [cytosol]. Transport of-C05679 ([c] to[p]), no gene assigned.
- 2-Dimethylaminoethylphosphonate [extracellular space] <-> 2-Dimethylaminoethylphosphonate [cytosol]. Transport of-C05680 ([c] to[e]), no gene assigned.
- 2-Dimethylaminoethylphosphonate [periplasm] <-> 2-Dimethylaminoethylphosphonate [cytosol]. Transport of-C05680 ([c] to[p]), no gene assigned.
- Ceramide ciliatine [extracellular space] <-> Ceramide ciliatine [cytosol]. Transport of-C05681 ([c] to[e]), no gene assigned.
- Ceramide ciliatine [periplasm] <-> Ceramide ciliatine [cytosol]. Transport of-C05681 ([c] to[p]), no gene assigned.
- Fosfonet [extracellular space] <-> Fosfonet [cytosol]. Transport of-C05682 ([c] to[e]), no gene assigned.
- Fosfonet [periplasm] <-> Fosfonet [cytosol]. Transport of-C05682 ([c] to[p]), no gene assigned.
- 2-Aminoethylphosphocholate [extracellular space] <-> 2-Aminoethylphosphocholate [cytosol]. Transport of-C05683 ([c] to[e]), no gene assigned.
- 2-Aminoethylphosphocholate [periplasm] <-> 2-Aminoethylphosphocholate [cytosol]. Transport of-C05683 ([c] to[p]), no gene assigned.
- Se-Methylselenomethionine [extracellular space] <-> Se-Methylselenomethionine [cytosol]. Transport of-C05690 ([c] to[e]), no gene assigned.
- Se-Methylselenomethionine [periplasm] <-> Se-Methylselenomethionine [cytosol]. Transport of-C05690 ([c] to[p]), no gene assigned.
- R [extracellular space] <-> R [cytosol]. Transport of-C05693 ([c] to[e]), no gene assigned.
- R [periplasm] <-> R [cytosol]. Transport of-C05693 ([c] to[p]), no gene assigned.
- CH3-R [extracellular space] <-> CH3-R [cytosol]. Transport of-C05694 ([c] to[e]), no gene assigned.
- CH3-R [periplasm] <-> CH3-R [cytosol]. Transport of-C05694 ([c] to[p]), no gene assigned.
- 5-L-Glutamyl-Se-methylselenocysteine [extracellular space] <-> 5-L-Glutamyl-Se-methylselenocysteine [cytosol]. Transport of-C05695 ([c] to[e]), no gene assigned.
- 5-L-Glutamyl-Se-methylselenocysteine [periplasm] <-> 5-L-Glutamyl-Se-methylselenocysteine [cytosol]. Transport of-C05695 ([c] to[p]), no gene assigned.
- Selenohomocysteine [extracellular space] <-> Selenohomocysteine [cytosol]. Transport of-C05698 ([c] to[e]), no gene assigned.
- Selenohomocysteine [periplasm] <-> Selenohomocysteine [cytosol]. Transport of-C05698 ([c] to[p]), no gene assigned.
- O-Phosphorylhomoserine [extracellular space] <-> O-Phosphorylhomoserine [cytosol]. Transport of-C05702 ([c] to[e]), no gene assigned.
- O-Phosphorylhomoserine [periplasm] <-> O-Phosphorylhomoserine [cytosol]. Transport of-C05702 ([c] to[p]), no gene assigned.
- Methaneselenol [extracellular space] <-> Methaneselenol [cytosol]. Transport of-C05703 ([c] to[e]), no gene assigned.
- Methaneselenol [periplasm] <-> Methaneselenol [cytosol]. Transport of-C05703 ([c] to[p]), no gene assigned.
- Selenocystine [extracellular space] <-> Selenocystine [cytosol]. Transport of-C05704 ([c] to[e]), no gene assigned.
- Selenocystine [periplasm] <-> Selenocystine [cytosol]. Transport of-C05704 ([c] to[p]), no gene assigned.
- 3-Seleninoalanine [extracellular space] <-> 3-Seleninoalanine [cytosol]. Transport of-C05705 ([c] to[e]), no gene assigned.
- 3-Seleninoalanine [periplasm] <-> 3-Seleninoalanine [cytosol]. Transport of-C05705 ([c] to[p]), no gene assigned.
- Se-Propenylselenocysteine se-oxide [extracellular space] <-> Se-Propenylselenocysteine se-oxide [cytosol]. Transport of-C05706 ([c] to[e]), no gene assigned.
- Se-Propenylselenocysteine se-oxide [periplasm] <-> Se-Propenylselenocysteine se-oxide [cytosol]. Transport of-C05706 ([c] to[p]), no gene assigned.
- Selenohomocystine [extracellular space] <-> Selenohomocystine [cytosol]. Transport of-C05707 ([c] to[e]), no gene assigned.
- Selenohomocystine [periplasm] <-> Selenohomocystine [cytosol]. Transport of-C05707 ([c] to[p]), no gene assigned.
- Selenomethionine se-oxide [extracellular space] <-> Selenomethionine se-oxide [cytosol]. Transport of-C05708 ([c] to[e]), no gene assigned.
- Selenomethionine se-oxide [periplasm] <-> Selenomethionine se-oxide [cytosol]. Transport of-C05708 ([c] to[p]), no gene assigned.
- N-Hydroxy-amino acid [extracellular space] <-> N-Hydroxy-amino acid [cytosol]. Transport of-C05710 ([c] to[e]), no gene assigned.
- N-Hydroxy-amino acid [periplasm] <-> N-Hydroxy-amino acid [cytosol]. Transport of-C05710 ([c] to[p]), no gene assigned.
- Cyanohydrin [extracellular space] <-> Cyanohydrin [cytosol]. Transport of-C05712 ([c] to[e]), no gene assigned.
- Cyanohydrin [periplasm] <-> Cyanohydrin [cytosol]. Transport of-C05712 ([c] to[p]), no gene assigned.
- Cyanoglycoside [extracellular space] <-> Cyanoglycoside [cytosol]. Transport of-C05713 ([c] to[e]), no gene assigned.
- Cyanoglycoside [periplasm] <-> Cyanoglycoside [cytosol]. Transport of-C05713 ([c] to[p]), no gene assigned.
- alpha-Aminopropiononitrile [extracellular space] <-> alpha-Aminopropiononitrile [cytosol]. Transport of-C05714 ([c] to[e]), no gene assigned.
- alpha-Aminopropiononitrile [periplasm] <-> alpha-Aminopropiononitrile [cytosol]. Transport of-C05714 ([c] to[p]), no gene assigned.
- 4-Amino-4-cyanobutanoic acid [extracellular space] <-> 4-Amino-4-cyanobutanoic acid [cytosol]. Transport of-C05715 ([c] to[e]), no gene assigned.
- 4-Amino-4-cyanobutanoic acid [periplasm] <-> 4-Amino-4-cyanobutanoic acid [cytosol]. Transport of-C05715 ([c] to[p]), no gene assigned.
- 2-Oxoacid oxime [extracellular space] <-> 2-Oxoacid oxime [cytosol]. Transport of-C05718 ([c] to[e]), no gene assigned.
- 2-Oxoacid oxime [periplasm] <-> 2-Oxoacid oxime [cytosol]. Transport of-C05718 ([c] to[p]), no gene assigned.
- Poly-gamma-D-glutamate [extracellular space] <-> Poly-gamma-D-glutamate [cytosol]. Transport of-C05723 ([c] to[e]), no gene assigned.
- Poly-gamma-D-glutamate [periplasm] <-> Poly-gamma-D-glutamate [cytosol]. Transport of-C05723 ([c] to[p]), no gene assigned.
- R-S-Alanine [extracellular space] <-> R-S-Alanine [cytosol]. Transport of-C05726 ([c] to[e]), no gene assigned.
- R-S-Alanine [periplasm] <-> R-S-Alanine [cytosol]. Transport of-C05726 ([c] to[p]), no gene assigned.
- Mercapturic acid [extracellular space] <-> Mercapturic acid [cytosol]. Transport of-C05727 ([c] to[e]), no gene assigned.
- Mercapturic acid [periplasm] <-> Mercapturic acid [cytosol]. Transport of-C05727 ([c] to[p]), no gene assigned.
- R-S-Cysteinylglycine [extracellular space] <-> R-S-Cysteinylglycine [cytosol]. Transport of-C05729 ([c] to[e]), no gene assigned.
- R-S-Cysteinylglycine [periplasm] <-> R-S-Cysteinylglycine [cytosol]. Transport of-C05729 ([c] to[p]), no gene assigned.
- 3-Ketosucrose [extracellular space] <-> 3-Ketosucrose [cytosol]. Transport of-C05731 ([c] to[e]), no gene assigned.
- 3-Ketosucrose [periplasm] <-> 3-Ketosucrose [cytosol]. Transport of-C05731 ([c] to[p]), no gene assigned.
- Acetoacetyl-ACP [extracellular space] <-> Acetoacetyl-ACP [cytosol]. Transport of-C05744 ([c] to[e]), no gene assigned.
- Acetoacetyl-ACP [periplasm] <-> Acetoacetyl-ACP [cytosol]. Transport of-C05744 ([c] to[p]), no gene assigned.
- Butyryl-ACP [extracellular space] <-> Butyryl-ACP [cytosol]. Transport of-C05745 ([c] to[e]), no gene assigned.
- Butyryl-ACP [periplasm] <-> Butyryl-ACP [cytosol]. Transport of-C05745 ([c] to[p]), no gene assigned.
- 3-Oxohexanoyl-[acp] [extracellular space] <-> 3-Oxohexanoyl-[acp] [cytosol]. Transport of-C05746 ([c] to[e]), no gene assigned.
- 3-Oxohexanoyl-[acp] [periplasm] <-> 3-Oxohexanoyl-[acp] [cytosol]. Transport of-C05746 ([c] to[p]), no gene assigned.
- D-3-Hydroxyhexanoyl-[acp] [extracellular space] <-> D-3-Hydroxyhexanoyl-[acp] [cytosol]. Transport of-C05747 ([c] to[e]), no gene assigned.
- D-3-Hydroxyhexanoyl-[acp] [periplasm] <-> D-3-Hydroxyhexanoyl-[acp] [cytosol]. Transport of-C05747 ([c] to[p]), no gene assigned.
- (2E)-Hexenoyl-[acp] [extracellular space] <-> (2E)-Hexenoyl-[acp] [cytosol]. Transport of-C05748 ([c] to[e]), no gene assigned.
- (2E)-Hexenoyl-[acp] [periplasm] <-> (2E)-Hexenoyl-[acp] [cytosol]. Transport of-C05748 ([c] to[p]), no gene assigned.
- Hexanoyl-ACP [extracellular space] <-> Hexanoyl-ACP [cytosol]. Transport of-C05749 ([c] to[e]), no gene assigned.
- Hexanoyl-ACP [periplasm] <-> Hexanoyl-ACP [cytosol]. Transport of-C05749 ([c] to[p]), no gene assigned.
- 3-oxooctanoyl-acp [extracellular space] <-> 3-oxooctanoyl-acp [cytosol]. Transport of-C05750 ([c] to[e]), no gene assigned.
- 3-oxooctanoyl-acp [periplasm] <-> 3-oxooctanoyl-acp [cytosol]. Transport of-C05750 ([c] to[p]), no gene assigned.
- (2E)-Octenoyl-[acp] [extracellular space] <-> (2E)-Octenoyl-[acp] [cytosol]. Transport of-C05751 ([c] to[e]), no gene assigned.
- (2E)-Octenoyl-[acp] [periplasm] <-> (2E)-Octenoyl-[acp] [cytosol]. Transport of-C05751 ([c] to[p]), no gene assigned.
- 3-oxodecanoyl-acp [extracellular space] <-> 3-oxodecanoyl-acp [cytosol]. Transport of-C05753 ([c] to[e]), no gene assigned.
- 3-oxodecanoyl-acp [periplasm] <-> 3-oxodecanoyl-acp [cytosol]. Transport of-C05753 ([c] to[p]), no gene assigned.
- (2E)-Decenoyl-[acp] [extracellular space] <-> (2E)-Decenoyl-[acp] [cytosol]. Transport of-C05754 ([c] to[e]), no gene assigned.
- (2E)-Decenoyl-[acp] [periplasm] <-> (2E)-Decenoyl-[acp] [cytosol]. Transport of-C05754 ([c] to[p]), no gene assigned.
- 3-oxododecanoyl-acp [extracellular space] <-> 3-oxododecanoyl-acp [cytosol]. Transport of-C05756 ([c] to[e]), no gene assigned.
- 3-oxododecanoyl-acp [periplasm] <-> 3-oxododecanoyl-acp [cytosol]. Transport of-C05756 ([c] to[p]), no gene assigned.
- D-3-Hydroxydodecanoyl-[acp] [extracellular space] <-> D-3-Hydroxydodecanoyl-[acp] [cytosol]. Transport of-C05757 ([c] to[e]), no gene assigned.
- D-3-Hydroxydodecanoyl-[acp] [periplasm] <-> D-3-Hydroxydodecanoyl-[acp] [cytosol]. Transport of-C05757 ([c] to[p]), no gene assigned.
- (2E)-Dodecenoyl-[acp] [extracellular space] <-> (2E)-Dodecenoyl-[acp] [cytosol]. Transport of-C05758 ([c] to[e]), no gene assigned.
- (2E)-Dodecenoyl-[acp] [periplasm] <-> (2E)-Dodecenoyl-[acp] [cytosol]. Transport of-C05758 ([c] to[p]), no gene assigned.
- 3-oxotetradecanoyl-acp [extracellular space] <-> 3-oxotetradecanoyl-acp [cytosol]. Transport of-C05759 ([c] to[e]), no gene assigned.
- 3-oxotetradecanoyl-acp [periplasm] <-> 3-oxotetradecanoyl-acp [cytosol]. Transport of-C05759 ([c] to[p]), no gene assigned.
- (2E)-Tetradecenoyl-[acp] [extracellular space] <-> (2E)-Tetradecenoyl-[acp] [cytosol]. Transport of-C05760 ([c] to[e]), no gene assigned.
- (2E)-Tetradecenoyl-[acp] [periplasm] <-> (2E)-Tetradecenoyl-[acp] [cytosol]. Transport of-C05760 ([c] to[p]), no gene assigned.
- 3-oxohexadecanoyl-acp [extracellular space] <-> 3-oxohexadecanoyl-acp [cytosol]. Transport of-C05762 ([c] to[e]), no gene assigned.
- 3-oxohexadecanoyl-acp [periplasm] <-> 3-oxohexadecanoyl-acp [cytosol]. Transport of-C05762 ([c] to[p]), no gene assigned.
- (2E)-Hexadecenoyl-[acp] [extracellular space] <-> (2E)-Hexadecenoyl-[acp] [cytosol]. Transport of-C05763 ([c] to[e]), no gene assigned.
- (2E)-Hexadecenoyl-[acp] [periplasm] <-> (2E)-Hexadecenoyl-[acp] [cytosol]. Transport of-C05763 ([c] to[p]), no gene assigned.
- L-Glutamyl 1-phosphate [extracellular space] <-> L-Glutamyl 1-phosphate [cytosol]. Transport of-C05765 ([c] to[e]), no gene assigned.
- L-Glutamyl 1-phosphate [periplasm] <-> L-Glutamyl 1-phosphate [cytosol]. Transport of-C05765 ([c] to[p]), no gene assigned.
- Uroporphyrin I [extracellular space] <-> Uroporphyrin I [cytosol]. Transport of-C05767 ([c] to[e]), no gene assigned.
- Uroporphyrin I [periplasm] <-> Uroporphyrin I [cytosol]. Transport of-C05767 ([c] to[p]), no gene assigned.
- Coproporphyrin I [extracellular space] <-> Coproporphyrin I [cytosol]. Transport of-C05769 ([c] to[e]), no gene assigned.
- Coproporphyrin I [periplasm] <-> Coproporphyrin I [cytosol]. Transport of-C05769 ([c] to[p]), no gene assigned.
- Coproporphyrin Iii [extracellular space] <-> Coproporphyrin Iii [cytosol]. Transport of-C05770 ([c] to[e]), no gene assigned.
- Coproporphyrin Iii [periplasm] <-> Coproporphyrin Iii [cytosol]. Transport of-C05770 ([c] to[p]), no gene assigned.